GCF_027695885.1 (pascalaldo/bigg_models_data): Transport, Outer Membrane Porin
Organism: an organism or community that the file does not name
23 reactions and 2 genes.
The model file names no subsystems; reactions are grouped by the subsystem or pathway that their identifiers have in BiGG, VMH, KEGG or MetaCyc, so a group may be only a fragment of its pathway.

- CO2 [extracellular space] <=> CO2 [periplasm]. CO2 transport via diffusion (extracellular to periplasm), spontaneous (no gene).
- Fe2+ [extracellular space] <=> Fe2+ [periplasm]. Iron (II) transport via diffusion (extracellular to periplasm), encoded by CLOINNGCF_027695885_03675.
- Hydrogen peroxide [extracellular space] <=> Hydrogen peroxide [periplasm]. Hydrogen peroxide transport via diffusion (external), spontaneous (no gene).
- H2O [extracellular space] <=> H2O [periplasm]. H2O transport via diffusion (extracellular to periplasm), spontaneous (no gene).
- Methanol [extracellular space] <=> Methanol [periplasm]. Methanol transport via diffusion (extracellular to periplasm), spontaneous (no gene).
- Magnesium [extracellular space] <=> Magnesium [periplasm]. Magnesium (Mg+2) transport via diffusion (extracellular to periplasm), encoded by CLOINNGCF_027695885_12890.
- Ammonium [extracellular space] <=> Ammonium [periplasm]. Ammonia transport via diffusion (extracellular to periplasm), spontaneous (no gene).
- O2 [extracellular space] <=> O2 [periplasm]. Oxygen transport via diffusion (extracellular to periplasm), spontaneous (no gene).
Boundary reactions, extracellular space, both ways: Adenine; 2-Aminoethylphosphonate; N-Acetyl-D-glucosamine(anhydrous)N-Acetylmuramic acid; Cadmium; D-Fructose; D Galactosamine C6H13NO5; Hydrogen; Potassium; L-alanine-L-glutamate; L-Malate; 2(alpha-D-Mannosyl)-D-glycerate; D-Mannitol; L-Prolinylglycine; Selenate; Urea.